# Biosynthesis of amino acids - Microbacterium sp. PAMC21962
KEGG pathway micp01230
Organism: Microbacterium sp. PAMC21962 (Prokaryotes > Bacteria > Actinomycetota > Microbacterium)
Projected from a reference pathway through KEGG orthologs, so not all of it need apply to this organism.
Only part of this genome's gene assignments is listed here.
Class: Pathway map

This map presents a modular architecture of the biosynthesis pathways of twenty amino acids, which may be viewed as consisting of the core part and its extensions. The core part is the KEGG module for conversion of three-carbon compounds from glyceraldehyde-3P to pyruvate, together with the pathways around serine and glycine. This KEGG module is the most conserved one in the KEGG MODULE database and is found in almost all the completely sequenced genomes. The extensions are the pathways containing the reaction modules RM001, RM033, RM032, and RM002 for biosynthesis of branched-chain amino acids (left) and basic amino acids (bottom), and the pathways for biosynthesis of histidine and aromatic amino acids (top right). It is interesting to note that the so-called essential amino acids that cannot be synthesized in human and other organisms generally appear in these extensions. Furthermore, the bottom extension of basic amino acids appears to be most divergent containing multiple pathways for lysine biosynthesis and multiple gene sets for arginine biosynthesis.

## Reactions
  (2S,4S)-4-Hydroxy-2,3,4,5-tetrahydrodipicolinate => 2,3,4,5-Tetrahydrodipicolinate. 2,3,4,5-Tetrahydrodipicolinate + NAD+ + H2O <=> (2S,4S)-4-Hydroxy-2,3,4,5-tetrahydrodipicolinate + NADH + H+ (R04198, EC 1.17.1.8). Catalysed by 4-hydroxy-tetrahydrodipicolinate reductase: dapB (KY498_00080).
  (2S,4S)-4-Hydroxy-2,3,4,5-tetrahydrodipicolinate => 2,3,4,5-Tetrahydrodipicolinate. 2,3,4,5-Tetrahydrodipicolinate + NADP+ + H2O <=> (2S,4S)-4-Hydroxy-2,3,4,5-tetrahydrodipicolinate + NADPH + H+ (R04199, EC 1.17.1.8). Catalysed by 4-hydroxy-tetrahydrodipicolinate reductase: dapB.
  LL-2,6-Diaminoheptanedioate <=> meso-2,6-Diaminoheptanedioate (R02735, EC 5.1.1.7). Catalysed by diaminopimelate epimerase: dapF (KY498_00185).
  2,3,4,5-Tetrahydrodipicolinate => N-Succinyl-2-L-amino-6-oxoheptanedioate. Succinyl-CoA + 2,3,4,5-Tetrahydrodipicolinate + H2O <=> CoA + N-Succinyl-2-L-amino-6-oxoheptanedioate (R04365, EC 2.3.1.117). Catalysed by 2,3,4,5-tetrahydropyridine-2,6-dicarboxylate N-succinyltransferase: dapD (KY498_04760).
  N-Acetyl-L-glutamate 5-phosphate => N-Acetyl-L-glutamate 5-semialdehyde. N-Acetyl-L-glutamate 5-semialdehyde + Orthophosphate + NADP+ <=> N-Acetyl-L-glutamate 5-phosphate + NADPH + H+ (R03443, EC 1.2.1.38). Catalysed by N-acetyl-gamma-glutamyl-phosphate reductase: argC (KY498_00365).
  L-Citrulline + L-Aspartate => N-(L-Arginino)succinate. ATP + L-Citrulline + L-Aspartate <=> AMP + Diphosphate + N-(L-Arginino)succinate (R01954, EC 6.3.4.5). Catalysed by argininosuccinate synthase: argG (KY498_12370).
  2-Dehydro-3-deoxy-D-arabino-heptonate 7-phosphate => 3-Dehydroquinate. 2-Dehydro-3-deoxy-D-arabino-heptonate 7-phosphate <=> 3-Dehydroquinate + Orthophosphate (R03083, EC 4.2.3.4). Catalysed by 3-dehydroquinate synthase: aroB (KY498_01860).
  Phosphoenolpyruvate => Pyruvate. ATP + Pyruvate <=> ADP + Phosphoenolpyruvate (R00200, EC 2.7.1.40). Catalysed by pyruvate kinase: pyk (KY498_01670).
  L-Threonine => 2-Oxobutanoate. L-Threonine <=> 2-Oxobutanoate + Ammonia (R00996, EC 4.3.1.19). Catalysed by threonine dehydratase: ilvA (KY498_05125).
  L-Serine => Pyruvate. L-Serine <=> Pyruvate + Ammonia (R00220, EC 4.3.1.19). Catalysed by threonine dehydratase: ilvA.

## Modules complete in this genome
  Isoleucine biosynthesis, threonine => 2-oxobutanoate => isoleucine (M00570)
